Pathway: Glyoxylate and dicarboxylate metabolism - Sphingomonas sp. R1
KEGG pathway sprr00630
Organism: Sphingomonas sp. R1 (Prokaryotes > Bacteria > Alphaproteobacteria > Sphingomonas)
The steps and any description are KEGG's general ones. This genome's genes are matched to them by orthology.
Only part of this genome's gene assignments is listed here.
Class: Metabolism > Carbohydrate metabolism

[Glyoxylate cycle (module M00012, complete in this genome)]
Step 1: Acetyl-CoA + Oxaloacetate <=> Citrate. Reaction R00351.
Step 2: Citrate <=> cis-Aconitate. Citrate <=> cis-Aconitate + H2O (R01325, EC 4.2.1.3). Catalysed by aconitate hydratase A / 2-methylisocitrate dehydratase: acnA (OIM94_11105).
Step 3: cis-Aconitate <=> Isocitrate. Isocitrate <=> cis-Aconitate + H2O (R01900, EC 4.2.1.3). Catalysed by aconitate hydratase A / 2-methylisocitrate dehydratase: acnA.
Step 4: Isocitrate => Glyoxylate. Isocitrate <=> Succinate + Glyoxylate (R00479, EC 4.1.3.1). Catalysed by isocitrate/methylisocitrate lyase: aceA (OIM94_10045).
Step 5: Acetyl-CoA + Glyoxylate => (S)-Malate. Reaction R00472 or R00473 then R10612.
Step 6: (S)-Malate <=> Oxaloacetate. (S)-Malate + NAD+ <=> Oxaloacetate + NADH + H+ (R00342, EC 1.1.1.37). Catalysed by malate dehydrogenase: mdh (OIM94_10615).

[Propanoyl-CoA metabolism, propanoyl-CoA => succinyl-CoA (module M00741, partly present)]
Step 1: Propanoyl-CoA => (S)-Methylmalonyl-CoA. Reaction R01859.
Step 2: (S)-Methylmalonyl-CoA => (R)-Methylmalonyl-CoA. (R)-Methylmalonyl-CoA <=> (S)-Methylmalonyl-CoA (R02765, EC 5.1.99.1). Catalysed by methylmalonyl-CoA/ethylmalonyl-CoA epimerase: mce (OIM94_03620).
Step 3: (R)-Methylmalonyl-CoA <=> Succinyl-CoA (R00833, EC 5.4.99.2). Catalysed by methylmalonyl-CoA mutase: scpA (OIM94_03615).

[Further reactions]
Acetoacetyl-CoA => (R)-3-Hydroxybutanoyl-CoA. (R)-3-Hydroxybutanoyl-CoA + NADP+ <=> Acetoacetyl-CoA + NADPH + H+ (R01977, EC 1.1.1.36). Catalysed by acetoacetyl-CoA reductase: phbB (OIM94_14530).
(2S)-Ethylmalonyl-CoA <=> (2R)-Ethylmalonyl-CoA (R09979, EC 5.1.99.1). Catalysed by methylmalonyl-CoA/ethylmalonyl-CoA epimerase: mce.
D-Glycerate => 3-Phospho-D-glycerate. ATP + D-Glycerate <=> ADP + 3-Phospho-D-glycerate (R01514, EC 2.7.1.31). Catalysed by D-glycerate 3-kinase: OIM94_18875.
Glycine => Ammonia. Glycine + Tetrahydrofolate + NAD+ <=> 5,10-Methylenetetrahydrofolate + Ammonia + CO2 + NADH + H+ (R01221, EC 1.4.1.27). Catalysed by glycine cleavage system P protein (glycine dehydrogenase) subunit 1: gcvPA (OIM94_08725); dihydrolipoyl dehydrogenase: lpdA (OIM94_10640), lpdA (OIM94_15990); glycine cleavage system T protein (aminomethyltransferase): gcvT (OIM94_08735); glycine cleavage system H protein: gcvH (OIM94_08730).
L-Glutamate => L-Glutamine. ATP + L-Glutamate + Ammonia <=> ADP + Orthophosphate + L-Glutamine (R00253, EC 6.3.1.2). Catalysed by glutamine synthetase: glnA (OIM94_07810).
Acetate => Acetyl-CoA. ATP + Acetate + CoA <=> AMP + Diphosphate + Acetyl-CoA (R00235, EC 6.2.1.1). Catalysed by acetyl-CoA synthetase: acs (OIM94_15720).
4-Hydroxy-2-oxoglutarate <=> Pyruvate + Glyoxylate (R00470, EC 4.1.3.42). Catalysed by 2-dehydro-3-deoxyphosphogluconate aldolase / (4S)-4-hydroxy-2-oxoglutarate aldolase: eda (OIM94_02775).
N-Formylderivatives => Formate. 10-Formyltetrahydrofolate + H2O <=> Formate + Tetrahydrofolate (R00944, EC 3.5.1.10). Catalysed by formyltetrahydrofolate deformylase: purU (OIM94_15590).

[Modules complete in this genome]
Glyoxylate cycle (M00012)
